UTP and CTP de novo biosynthesis in an organism or community that the file does not name
Subsystem of output_pathwaytools_HS (PaulineGHG/aucomana), a genome-scale metabolic model of an organism or community that the file does not name. It holds 3 reactions and 4 genes.

1. cytidylate kinase (RXN-12002)
   ATP + UMP -> ADP + UDP  (cytosol)
   Genes: (EcHS_A0173) or (EcHS_A1016)

2. nucleoside diphosphate kinase (UDPKIN-RXN)
   UDP + ATP -> UTP + ADP  (cytosol)
   Genes: EcHS_A2669

3. CTP synthase (CTPSYN-RXN)
   ATP + L-glutamine + UTP + H2O -> 2 H+ + ADP + phosphate + CTP + L-glutamate  (cytosol)
   Genes: EcHS_A2924